Pyrimidine metabolism in Chlamydia trachomatis L2c
Subsystem of 887712.6 (emmamglass/PATHGENN), a genome-scale metabolic model of Chlamydia trachomatis L2c. It holds 43 reactions and 36 genes.
The model file names no subsystems; reactions are grouped by the subsystem or pathway that their identifiers have in BiGG, VMH, KEGG or MetaCyc, so a group may be only a fragment of its pathway.
Gene identifiers with a prefix, such as ctrp:L11322_00049, appear to be sequence matches in KEGG and can belong to other species.

1. Deoxycytidine Triphosphate:Dna Deoxynucleotidyltransferase (Dna-Directed) (rxn05818_c), EC 2.7.7.7
   PPi -> dCTP  (cytosol)
   Genes: ctrp:L11322_00049 or ctrp:L11322_00563 or ctr:CT_261 or mesp:C1M53_11155 or ctb:CTL0754 or ctlj:L1115_00573 or ctrd:SOTOND1_00079 or dao:Desac_2446 or ctrp:L11322_00189 or tro:trd_0207 or cto:CTL2C_321 or rgn:RGna_12450

2. Dcdp Phosphotransferase (rxn32308_c), EC 2.7.4.6
   ATP + dCDP <-> ADP + dCTP  (cytosol)
   Genes: ctlf:CTLFINAL_03980

3. Dctp Deaminase (rxn32567_c), EC 3.5.4.13
   H2O + H+ + dCTP <-> NH3 + dUTP  (cytosol)
   Genes: ctrp:L11322_00041

4. Dudp Phosphotransferase (rxn33340_c), EC 2.7.4.6
   ATP + dUDP <-> dUTP + ADP  (cytosol)
   Genes: ctlf:CTLFINAL_03980

5. Dutp Pyrophosphatase (rxn32257_c), EC 3.6.1.19, 3.6.1.23
   H2O + dUTP -> PPi + 2 H+ + dUMP  (cytosol)
   Genes: ctrp:L11322_00636 or ctr:CT_292

6. 5'-Nucleotidase (Dump) (rxn29956_c), EC 3.1.3.5
   dUMP + H2O -> Deoxyuridine + Phosphate  (cytosol)
   Genes: ctrp:L11322_00222 or ibu:IB211_02952c

7. Deoxycytidine aminohydrolase (rxn01800_c), EC 3.5.4.14, 3.5.4.5
   H2O + H+ + Deoxycytidine <-> NH3 + Deoxyuridine  (cytosol)
   Genes: dau:Daud_2046

8. ATP:dUMP phosphotransferase (rxn30447_c), EC 2.7.4.4, 2.7.4.9
   ATP + H+ + dUMP <-> ADP + dUDP  (cytosol)
   Genes: ctrp:L11322_00190

9. 2'-Deoxyuridine 5'-diphosphate:oxidized-thioredoxin (rxn30431_c), EC 1.17.4.1
   trdrd + UDP <-> dUDP + trdox + H2O  (cytosol)
   Genes: ctrp:L11322_00881 or ctrp:L11322_00880

10. 2'-Deoxycytidine diphosphate:oxidized-thioredoxin 2'-oxidoreductase (rxn30430_c), EC 1.17.4.1
   CDP + trdrd <-> dCDP + H2O + trdox  (cytosol)
   Genes: ctrp:L11322_00881 or ctrp:L11322_00880

11. Cytidylate Kinase (rxn28376_c), EC 2.7.4.14, 2.7.4.25
   ATP + H+ + dCMP <-> ADP + dCDP  (cytosol)
   Genes: ctrp:L11322_00472

12. Thioredoxin Reductase (Nadph) (rxn32758_c), EC 1.6.4.5, 1.8.1.9
   NADPH + H+ + trdox <-> NADP + trdrd  (cytosol)
   Genes: cto:CTL2C_606 or rha:RHA1_ro08878

13. 5,10-Methylenetetrahydrofolate,Nadph:Dump C-Methyltransferase (rxn04464_c), EC 2.1.1.148
   FADH2 + 5-10-Methylenetetrahydrofolate + dUMP <-> FAD + Tetrahydrofolate + dTMP  (cytosol)
   Genes: tai:Taci_0819

14. 5'-nucleotidase (dTMP) (rxn29955_c), EC 3.1.3.35, 3.1.3.5
   dTMP + H2O -> Thymidine + Phosphate  (cytosol)
   Genes: ctrp:L11322_00222 or ibu:IB211_02952c

15. Thymidylate Kinase (rxn33672_c), EC 2.7.4.12, 2.7.4.13, 2.7.4.9
   ATP + H+ + dTMP <-> dTDP + ADP  (cytosol)
   Genes: ctrp:L11322_00190

16. Dtdp Phosphotransferase (rxn32898_c), EC 2.7.4.6
   ATP + dTDP <-> ADP + TTP  (cytosol)
   Genes: ctlf:CTLFINAL_03980

17. Deoxythymidine Triphosphate:Dna Deoxynucleotidyltransferase (Dna-Directed) (rxn05819_c), EC 2.7.7.7
   PPi -> TTP  (cytosol)
   Genes: ctrp:L11322_00049 or ctrp:L11322_00563 or ctr:CT_261 or mesp:C1M53_11155 or ctb:CTL0754 or ctlj:L1115_00573 or ctrd:SOTOND1_00079 or dao:Desac_2446 or ctrp:L11322_00189 or tro:trd_0207 or cto:CTL2C_321 or rgn:RGna_12450

18. Polyribonucleotide:Phosphate Uridylyltransferase (rxn05843_c), EC 2.7.7.8
   Phosphate -> UDP  (cytosol)
   Genes: ctrp:L11322_00896

19. Polyribonucleotide:Phosphate Cytidylyltransferase (rxn05845_c), EC 2.7.7.8
   Phosphate -> CDP  (cytosol)
   Genes: ctrp:L11322_00896

20. ATP:CDP phosphotransferase (rxn32981_c), EC 2.7.4.6
   ATP + CDP <-> ADP + CTP  (cytosol)
   Genes: ctlf:CTLFINAL_03980

21. CTP aminohydrolase (rxn00407_c), EC 3.5.4.13
   H2O + CTP + H+ <-> NH3 + UTP  (cytosol)
   Genes: ctrp:L11322_00041

22. ATP:UDP phosphotransferase (rxn33550_c), EC 2.7.4.6
   ATP + UDP <-> ADP + UTP  (cytosol)
   Genes: ctlf:CTLFINAL_03980

23. CTP synthase (rxn33242_c), EC 6.3.4.2
   H2O + ATP + L-Glutamine + UTP -> ADP + Phosphate + L-Glutamate + CTP + 2 H+  (cytosol)
   Genes: ctrp:L11322_00185 or hhm:BN341_18130

24. Ctp Diphosphohydrolase (Diphosphate-Forming) (rxn00367_c), EC 3.6.1.-, 3.6.1.65, 3.6.1.8
   CTP + H2O -> PPi + CMP + 2 H+  (cytosol)
   Genes: pca:Pcar_1432

25. Utp:Ammonia Ligase (Adp-Forming) (rxn32058_c), EC 6.3.4.2
   ATP + NH3 + UTP -> ADP + Phosphate + CTP + 2 H+  (cytosol)
   Genes: ctrp:L11322_00185 or hhm:BN341_18130

26. Uridine triphosphate pyrophosphohydrolase (rxn00463_c), EC 3.6.1.19, 3.6.1.8
   H2O + UTP -> PPi + 2 H+ + UMP  (cytosol)
   Genes: pca:Pcar_1432

27. Rxnqt-4150 (rxn31059_c), EC 3.1.3.5
   UMP + H2O -> Uridine + Phosphate  (cytosol)
   Genes: ctrp:L11322_00222 or ibu:IB211_02952c

28. Cytidine Deaminase (rxn33463_c), EC 3.5.4.5
   H2O + H+ + Cytidine <-> NH3 + Uridine  (cytosol)
   Genes: dau:Daud_2046

29. Ump Kinase (rxn32095_c), EC 2.7.4.14, 2.7.4.22, 2.7.4.4
   ATP + H+ + UMP <-> ADP + UDP  (cytosol)
   Genes: ctrp:L11322_00716 or ctrp:L11322_00472

30. Cytidylate Kinase (rxn27766_c), EC 2.7.4.14, 2.7.4.25
   ATP + CMP + H+ <-> ADP + CDP  (cytosol)
   Genes: ctrp:L11322_00472

31. UTP:RNA uridylyltransferase (rxn05848_c), EC 2.7.7.48, 2.7.7.52, 2.7.7.6
   PPi -> UTP  (cytosol)
   Genes: ctrp:L11322_00321 or ctll:L1440_00321 or cto:CTL2C_282

32. Ctp:Rna Cytidylyltransferase (Dna-Directed) (rxn05847_c), EC 2.7.7.48, 2.7.7.6
   PPi -> CTP  (cytosol)
   Genes: ctrp:L11322_00321 or ctll:L1440_00321 or cto:CTL2C_282

33. 5,6-Dihydrouracil:NAD+ oxidoreductase (rxn00719_c), EC 1.3.1.1
   Hydrouracil + NAD <-> Uracil + NADH + H+  (cytosol)
   Genes: aar:Acear_0460

34. 5,6-Dihydrothymine:NAD+ oxidoreductase (rxn01027_c), EC 1.3.1.1
   Dihydrothymine + NAD <-> Thymine + NADH + H+  (cytosol)
   Genes: aar:Acear_0460

35. 5'-Nucleotidase (Dcmp) (rxn29952_c), EC 3.1.3.-, 3.1.3.5
   dCMP + H2O -> Deoxycytidine + Phosphate  (cytosol)
   Genes: ctrp:L11322_00222 or ibu:IB211_02952c

36. Cytidine-5'-Monophosphate Phosphohydrolase (rxn32982_c), EC 3.1.3.5, 3.1.3.91
   H2O + CMP -> Cytidine + Phosphate  (cytosol)
   Genes: ctrp:L11322_00222 or ibu:IB211_02952c

37. 2',3'-Cyclic UMP 3'-nucleotidohydrolase (rxn19341_c), EC 3.1.4.16
   2',3'-Cyclic UMP + H2O <-> 3'-UMP + H+  (cytosol)
   Genes: ibu:IB211_02952c

38. 3'-nucleotidase (3'-UMP) (rxn17767_c), EC 3.1.3.6
   H2O + 3'-UMP -> Phosphate + Uridine  (cytosol)
   Genes: ibu:IB211_02952c

39. 2',3'-Cyclic CMP 3'-nucleotidohydrolase (rxn19340_c), EC 3.1.4.16
   2',3'-Cyclic CMP + H2O <-> 3'-CMP + H+  (cytosol)
   Genes: ibu:IB211_02952c

40. 3'-nucleotidase (3'-cMP) (rxn17766_c), EC 3.1.3.6
   H2O + 3'-CMP -> Phosphate + Cytidine  (cytosol)
   Genes: ibu:IB211_02952c

41. Atp:2'-Deoxy-5-Hydroxymethylcytidine-5'-Diphosphate Phosphotransferase (rxn00107_c), EC 2.7.4.6
   2'-Deoxy-5-hydroxymethylcytidine-5'-diphosphate + ATP <-> 2'-Deoxy-5-hydroxymethylcytidine-5'-triphosphate + ADP  (cytosol)
   Genes: ctlf:CTLFINAL_03980

42. P1,P4-Bis(5'-Uridyl)-Tetraphosphate Uridylohydrolase (rxn00714_c), EC 3.6.1.17
   UppppU + H2O -> UTP + H+ + UMP  (cytosol)
   Genes: wch:wcw_1373

43. Udpglucose Pyrophosphohydrolase (rxn29978_c), EC 3.6.1.45, 3.6.1.8, 3.6.1.9
   UDP-glucose + H2O -> 2 H+ + Glucose-1-phosphate + UMP  (cytosol)
   Genes: pca:Pcar_1432

Genes: ctrp:L11322_00049, ctrp:L11322_00563, ctr:CT_261, mesp:C1M53_11155, ctb:CTL0754, ctlj:L1115_00573, ctrd:SOTOND1_00079, dao:Desac_2446, ctrp:L11322_00189, tro:trd_0207, cto:CTL2C_321, rgn:RGna_12450, ctrp:L11322_00896, ctrp:L11322_00321, ctll:L1440_00321, cto:CTL2C_282, aar:Acear_0460, ctrp:L11322_00881, ctrp:L11322_00880, ctrp:L11322_00222, ibu:IB211_02952c, ctrp:L11322_00190, tai:Taci_0819, cto:CTL2C_606, rha:RHA1_ro08878, ctlf:CTLFINAL_03980, ctrp:L11322_00636, ctr:CT_292, ctrp:L11322_00185, hhm:BN341_18130, wch:wcw_1373, dau:Daud_2046, ctrp:L11322_00716, ctrp:L11322_00472, ctrp:L11322_00041, pca:Pcar_1432